Path2Models BMID000000141217: Aminoacyl-tRNA biosynthesis
Organism: Comamonas testosteroni (strain CNB-2)
24 reactions and 28 genes.
The model assigns no subsystems; reactions are grouped by the KEGG pathway of their KEGG reaction, so a group may be only a fragment of its pathway. Arrows are two-way because the pipeline did not curate directions.

reaction | equation | compartment | EC | gene rule | PMID
MNXR55909_i: selenophosphate:L-seryl-tRNASec selenium transferase | H(+) + phosphate + L-selenocysteinyl-tRNA(Sec) <-> selenophosphate + L-seryl-tRNA(Sec) | intracellular | 2.9.1.1 | CtCNB1_2125 | -
MNXR60695_i: L-serine:tRNASec ligase (AMP-forming) | H(+) + ATP + L-serine + tRNA(Sec) <-> diphosphate(3-) + AMP + L-seryl-tRNA(Sec) | intracellular | 6.1.1.11 | CtCNB1_3818 | -
MNXR48752_i: L-glutamate:tRNA(Glu) ligase (AMP-forming) | ATP + L-glutamate + tRNA(Glu) <-> diphosphate(3-) + AMP + L-glutamyl-tRNA(Glu) | intracellular | 6.1.1.17, 6.1.1.24 | CtCNB1_1408 | -
MNXR59559_i: Glu-tRNA(Gln):L-glutamine amido-ligase(ADP-forming) | H2O + ATP + L-glutamine zwitterion + L-glutamyl-tRNA(Glu) <-> 2 H(+) + ADP + L-glutamate + Gln-tRNA(Gln) + phosphate | intracellular | 6.3.5.7 | CtCNB1_0276 or CtCNB1_0277 or CtCNB1_0278 or CtCNB1_3233 or CtCNB1_4151 | -
MNXR35885_i: L-Glutamine:tRNA(Gln) ligase (AMP-forming) | H(+) + diphosphate(3-) + AMP + Gln-tRNA(Gln) <-> ATP + L-glutamine zwitterion + tRNA(Gln) | intracellular | 6.1.1.18 | CtCNB1_3311 | -
MNXR36000_i: Asp-tRNA(Asn):L-glutamine amido-ligase (ADP-forming) | H2O + ATP + L-glutamine zwitterion + L-aspartyl-tRNA(Asn) <-> 2 H(+) + ADP + L-glutamate + Asn-tRNA(Asn) + phosphate | intracellular | 6.3.5.6 | CtCNB1_0276 or CtCNB1_0277 or CtCNB1_0278 or CtCNB1_3233 or CtCNB1_4151 | -
MNXR48610_i: L-Isoleucine:tRNA(Ile) ligase (AMP-forming) | H(+) + diphosphate(3-) + AMP + L-isoleucyl-tRNA(Ile) <-> L-isoleucine zwitterion + ATP + tRNA(Ile) | intracellular | 6.1.1.5 | CtCNB1_0861 | -
MNXR48609_i: L-Histidine:tRNA(His) ligase (AMP-forming) | H(+) + diphosphate(3-) + AMP + L-histidyl-tRNA(His) <-> L-histidine zwitterion + ATP + tRNA(His) | intracellular | 6.1.1.21 | CtCNB1_3287 | -
MNXR48614_i: L-Phenylalanine:tRNA(Ala) ligase (AMP-forming) | H(+) + diphosphate(3-) + AMP + L-phenylalanyl-tRNA(Phe) <-> ATP + tRNA(Phe) + L-phenylalanine | intracellular | 6.1.1.20 | CtCNB1_3026 or CtCNB1_3027 | -
MNXR48603_i: L-Arginine:tRNA(Arg) ligase (AMP-forming) | 2 H(+) + diphosphate(3-) + AMP + Arg-tRNA(Arg) <-> ATP + L-argininium(1+) + tRNA(Arg) | intracellular | 6.1.1.19 | CtCNB1_4544 | -
MNXR55176_i: L-Cysteine:tRNA(Cys) ligase (AMP-forming) | H(+) + ATP + L-cysteine zwitterion + tRNA(Cys) <-> diphosphate(3-) + AMP + L-cysteinyl-tRNA(Cys) | intracellular | 6.1.1.16 | CtCNB1_1202 | -
MNXR48608_i: glycine:tRNA(Gly) ligase (AMP-forming) | H(+) + diphosphate(3-) + AMP + glycyl-tRNA(Gly) <-> glycine + ATP + tRNA(Gly) | intracellular | 6.1.1.14 | CtCNB1_4218 or CtCNB1_4219 | -
MNXR55086_i: L-Aspartate:tRNA(Asp) ligase (AMP-forming) | ATP + L-aspartate(1-) + tRNA(Asp) <-> diphosphate(3-) + AMP + L-aspartyl-tRNA(Asn) | intracellular | 6.1.1.12, 6.1.1.23 | CtCNB1_0800 | -
MNXR48615_i: L-Serine:tRNA(Ser) ligase (AMP-forming) | H(+) + diphosphate(3-) + AMP + L-seryl-tRNA(Ser) <-> ATP + L-serine + tRNA(Ser) | intracellular | 6.1.1.11 | CtCNB1_3818 | -
MNXR48613_i: L-Methionine:tRNAMet ligase (AMP-forming) | H(+) + diphosphate(3-) + AMP + Met-tRNA(Met) <-> ATP + L-methionine zwitterion + tRNA(Met) | intracellular | 6.1.1.10 | CtCNB1_3850 | -
MNXR50045_i: L-Valine:tRNAVal ligase (AMP-forming) | H(+) + diphosphate(3-) + AMP + L-valyl-tRNA(Val) <-> L-valine zwitterion + ATP + tRNA(Val) | intracellular | 6.1.1.9 | CtCNB1_3543 | -
MNXR39686_i: L-Alanine:tRNA(Ala) ligase (AMP-forming) | H(+) + diphosphate(3-) + AMP + Ala-tRNA(Ala) <-> ATP + L-alanine zwitterion + tRNA(Ala) | intracellular | 6.1.1.7 | CtCNB1_2400 | -
MNXR55679_i: L-Lysine:tRNALys ligase (AMP-forming) | H(+) + ATP + L-lysinium(1+) + MNXM95609 <-> diphosphate(3-) + AMP + L-lysyl-tRNA(Lys) | intracellular | 6.1.1.6 | CtCNB1_0995 | -
MNXR48611_i: L-Leucine:tRNA(Leu) ligase (AMP-forming) | H(+) + diphosphate(3-) + AMP + Leu-tRNA(Leu) <-> L-leucine zwitterion + ATP + tRNA(Leu) | intracellular | 6.1.1.4 | CtCNB1_4567 | -
MNXR48616_i: L-Threonine:tRNA(Thr) ligase (AMP-forming) | H(+) + diphosphate(3-) + AMP + L-threonyl-tRNA(Thr) <-> L-threonine zwitterion + ATP + tRNA(Thr) | intracellular | 6.1.1.3 | CtCNB1_3031 | -
MNXR48617_i: L-Tryptophan -tRNA(Trp) ligase (AMP-forming) | H(+) + diphosphate(3-) + AMP + L-tryptophyl-tRNA(Trp) <-> ATP + tRNA(Trp) + L-tryptophan zwitterion | intracellular | 6.1.1.2 | CtCNB1_0832 | -
MNXR39679_i: L-Tyrosine:tRNA(Tyr) ligase (AMP-forming) | H(+) + diphosphate(3-) + AMP + L-tyrosyl-tRNA(Tyr) <-> ATP + L-tyrosine zwitterion + tRNA(Tyr) | intracellular | 6.1.1.1 | CtCNB1_0553 | -
MNXR39691_i: L-proline:tRNA(Pro) ligase (AMP-forming) | H(+) + diphosphate(3-) + AMP + L-prolyl-tRNA(Pro) <-> L-proline + ATP + tRNA(Pro) | intracellular | 6.1.1.15 | CtCNB1_0769 | -
MNXR55425_i: 10-Formyltetrahydrofolate:L-methionyl-tRNA N-formyltransferase | (6S)-5,6,7,8-tetrahydrofolate + N-formylmethionyl-tRNA(fMet) <-> 10-formyltetrahydrofolate(2-) + Met-tRNA(Met) | intracellular | 2.1.2.9 | CtCNB1_4731 | -

Genes: CtCNB1_2125, CtCNB1_4731, CtCNB1_1408, CtCNB1_0861, CtCNB1_3287, CtCNB1_3026, CtCNB1_3027, CtCNB1_4544, CtCNB1_3311, CtCNB1_1202, CtCNB1_4218, CtCNB1_4219, CtCNB1_0800, CtCNB1_3818, CtCNB1_3850, CtCNB1_3543, CtCNB1_2400, CtCNB1_0995, CtCNB1_4567, CtCNB1_3031, CtCNB1_0832, CtCNB1_0553, CtCNB1_0769, CtCNB1_0276, CtCNB1_0277, CtCNB1_0278, CtCNB1_3233, CtCNB1_4151